Transport, periplasmatic in Helicobacter pylori Hp H 19
Subsystem of AGORA2 Helicobacter pylori Hp H 19, a genome-scale metabolic model of Helicobacter pylori Hp H 19, version 2.01. It holds 211 reactions.
Reactions are grouped by the subsystem they have in other AGORA2 strains.

1. 7-Aminoclonazepam diffusion extracellular to periplasm (7A_CZPtex)
   7-Aminoclonazepam [extracellular] ⇌ 7-Aminoclonazepam [periplasm]

2. 7-Aminoclonazepam transport, reversible, hypothetical reaction, periplasmatic (t7ACZPpp)
   7-Aminoclonazepam [periplasm] ⇌ 7-Aminoclonazepam [cytoplasm]

3. acetoacetate diffusion extracellular to periplasm (ACACtex)
   Acetoacetate [extracellular] ⇌ Acetoacetate [periplasm]

4. Acetoacetate Transport via Proton Symport, periplasmatic (ACACt2pp)
   Acetoacetate [periplasm] + H+ [periplasm] ⇌ Acetoacetate [cytoplasm] + H+ [cytoplasm]

5. acetate diffusion extracellular to periplasm (ACtex)
   Acetate [extracellular] ⇌ Acetate [periplasm]

6. acetate transporter, periplasmatic (ACtrpp)
   Acetate [periplasm] ⇌ Acetate [cytoplasm]

7. Adenine diffusion extracellular to periplasm (ADEtex)
   Adenine [extracellular] ⇌ Adenine [periplasm]

8. Adenosylcobalamin diffusion extracellular to periplasm (ADOCBLtex)
   Adenosylcobalamin [extracellular] ⇌ Adenosylcobalamin [periplasm]

9. Adenosylcobalamin transport via ABC system, periplasmatic (ADOCBLabcpp)
   Adenosylcobalamin [periplasm] + ATP [cytoplasm] + H2O [cytoplasm] → Adenosylcobalamin [cytoplasm] + ADP [cytoplasm] + H+ [cytoplasm] + phosphate [cytoplasm]

10. 2-Oxoglutarate diffusion extracellular to periplasm (AKGtex)
   2-Oxoglutarate [extracellular] ⇌ 2-Oxoglutarate [periplasm]

11. 2-oxoglutarate reversible transport via symport, periplasmatic (AKGt2rpp)
   2-Oxoglutarate [periplasm] + H+ [periplasm] ⇌ 2-Oxoglutarate [cytoplasm] + H+ [cytoplasm]

12. L-alanyl-L-aspartate diffusion extracellular to periplasm (ALAASPtex)
   L-alanyl-L-aspartate [extracellular] ⇌ L-alanyl-L-aspartate [periplasm]

13. L-alanyl-L-aspartate transport via ABC system, periplasmatic (ALAASPabcpp)
   L-alanyl-L-aspartate [periplasm] + ATP [cytoplasm] + H2O [cytoplasm] → ADP [cytoplasm] + L-alanyl-L-aspartate [cytoplasm] + H+ [cytoplasm] + phosphate [cytoplasm]

14. L-alanyl-L-glutamine diffusion extracellular to periplasm (ALAGLNtex)
   L-alanyl-L-glutamine [extracellular] ⇌ L-alanyl-L-glutamine [periplasm]

15. L-alanyl-L-glutamine transport via ABC system, periplasmatic (ALAGLNabcpp)
   L-alanyl-L-glutamine [periplasm] + ATP [cytoplasm] + H2O [cytoplasm] → ADP [cytoplasm] + L-alanyl-L-glutamine [cytoplasm] + H+ [cytoplasm] + phosphate [cytoplasm]

16. L-alanyl-L-glutamate diffusion extracellular to periplasm (ALAGLUtex)
   L-alanyl-L-glutamate [extracellular] ⇌ L-alanyl-L-glutamate [periplasm]

17. L-alanyl-L-glutamate transport via ABC system, periplasmatic (ALAGLUabcpp)
   L-alanyl-L-glutamate [periplasm] + ATP [cytoplasm] + H2O [cytoplasm] → ADP [cytoplasm] + L-alanyl-L-glutamate [cytoplasm] + H+ [cytoplasm] + phosphate [cytoplasm]

18. L-alanylglycine diffusion extracellular to periplasm (ALAGLYtex)
   L-alanylglycine [extracellular] ⇌ L-alanylglycine [periplasm]

19. L-alanylglycine transport via ABC system, periplasmatic (ALAGLYabcpp)
   L-alanylglycine [periplasm] + ATP [cytoplasm] + H2O [cytoplasm] → ADP [cytoplasm] + L-alanylglycine [cytoplasm] + H+ [cytoplasm] + phosphate [cytoplasm]

20. L-alanyl-L-histidine diffusion extracellular to periplasm (ALAHIStex)
   L-alanyl-L-histidine [extracellular] ⇌ L-alanyl-L-histidine [periplasm]

21. L-alanyl-L-histidine transport via ABC system, periplasmatic (ALAHISabcpp)
   L-alanyl-L-histidine [periplasm] + ATP [cytoplasm] + H2O [cytoplasm] → ADP [cytoplasm] + L-alanyl-L-histidine [cytoplasm] + H+ [cytoplasm] + phosphate [cytoplasm]

22. L-alanyl-L-leucine diffusion extracellular to periplasm (ALALEUtex)
   L-alanyl-L-leucine [extracellular] ⇌ L-alanyl-L-leucine [periplasm]

23. L-alanyl-L-leucine transport via ABC system, periplasmatic (ALALEUabcpp)
   L-alanyl-L-leucine [periplasm] + ATP [cytoplasm] + H2O [cytoplasm] → ADP [cytoplasm] + L-alanyl-L-leucine [cytoplasm] + H+ [cytoplasm] + phosphate [cytoplasm]

24. L-alanyl-L-threonine diffusion extracellular to periplasm (ALATHRtex)
   L-alanyl-L-threonine [extracellular] ⇌ L-alanyl-L-threonine [periplasm]

25. L-alanyl-L-threonine transport via ABC system, periplasmatic (ALATHRabcpp)
   L-alanyl-L-threonine [periplasm] + ATP [cytoplasm] + H2O [cytoplasm] → ADP [cytoplasm] + L-alanyl-L-threonine [cytoplasm] + H+ [cytoplasm] + phosphate [cytoplasm]

26. L-alanine diffusion extracellular to periplasm (ALA_Ltex)
   L-alanine [extracellular] ⇌ L-alanine [periplasm]

27. L-Alanine Reversible Transport via Proton Symport, periplasmatic (ALAt2rpp)
   L-alanine [periplasm] + H+ [periplasm] ⇌ L-alanine [cytoplasm] + H+ [cytoplasm]

28. 7-Amino Nitrozepam diffusion extracellular to periplasm (ANZPtex)
   7-Amino Nitrozepam [extracellular] ⇌ 7-Amino Nitrozepam [periplasm]

29. 7-Amino Nitrozepam transport, reversible, hypothetical reaction, periplasmatic (tANZPpp)
   7-Amino Nitrozepam [periplasm] ⇌ 7-Amino Nitrozepam [cytoplasm]

30. L-arginine diffusion extracellular to periplasm (ARG_Ltex)
   L-arginine [extracellular] ⇌ L-arginine [periplasm]

31. L arginine transport in via proton symport, periplasmatic (ARGt2pp)
   L-arginine [periplasm] + H+ [periplasm] → L-arginine [cytoplasm] + H+ [cytoplasm]

32. L-asparagine diffusion extracellular to periplasm (ASN_Ltex)
   L-asparagine [extracellular] ⇌ L-asparagine [periplasm]

33. L-asparagine reversible transport via proton symport, periplasmatic (ASNt2rpp)
   L-asparagine [periplasm] + H+ [periplasm] ⇌ L-asparagine [cytoplasm] + H+ [cytoplasm]

34. L-aspartate diffusion extracellular to periplasm (ASP_Ltex)
   L-aspartate [extracellular] ⇌ L-aspartate [periplasm]

35. L-aspartate reversible transport via proton symport, periplasmatic (ASPt2rpp)
   L-aspartate [periplasm] + H+ [periplasm] ⇌ L-aspartate [cytoplasm] + H+ [cytoplasm]

36. Biotin diffusion extracellular to periplasm (BTNtex)
   Biotin [extracellular] ⇌ Biotin [periplasm]

37. butyrate diffusion extracellular to periplasm (BUTtex)
   Butyrate [extracellular] ⇌ Butyrate [periplasm]

38. Butyrate Transport via Proton Symport, Reversible, periplasmatic (BUTt2rpp)
   Butyrate [periplasm] + H+ [periplasm] ⇌ Butyrate [cytoplasm] + H+ [cytoplasm]

39. Benzamide transport via proton symport, periplasm (BZAMt2rpp)
   Benzamide [periplasm] + H+ [periplasm] ⇌ Benzamide [cytoplasm] + H+ [cytoplasm]

40. beta-glucuronidase reaction product export Benzoate, periplasmatic (BZtepp)
   benzoate [cytoplasm] → benzoate [periplasm]

41. benzoate diffusion extracellular to periplasm (BZtex)
   benzoate [extracellular] ⇌ benzoate [periplasm]

42. chenodeoxycholate diffusion extracellular to periplasm (C02528tex)
   chenodeoxycholate [extracellular] ⇌ chenodeoxycholate [periplasm]

43. calcium(2+) diffusion extracellular to periplasm (CA2tex), EC 3.6.3.8
   calcium(2+) [extracellular] ⇌ calcium(2+) [periplasm]

44. Calcium transport via proton antiport, irreversible, periplasmatic (CAt4ipp)
   calcium(2+) [periplasm] + H+ [cytoplasm] → calcium(2+) [cytoplasm] + H+ [periplasm]

45. L-cysteinylglycine diffusion extracellular to periplasm (CGLYtex)
   L-cysteinylglycine [extracellular] ⇌ L-cysteinylglycine [periplasm]

46. L-cysteinylglycine transport via ABC system, periplasmatic (CGLYabcpp)
   ATP [cytoplasm] + L-cysteinylglycine [periplasm] + H2O [cytoplasm] → ADP [cytoplasm] + L-cysteinylglycine [cytoplasm] + H+ [cytoplasm] + phosphate [cytoplasm]

47. Chloramphenicol diffusion extracellular to periplasm (CHLPHNCLtex)
   Chloramphenicol [extracellular] ⇌ Chloramphenicol [periplasm]

48. Chloramphenicol transport, reversible, hypothetical reaction, periplasmatic (tCAPpp)
   Chloramphenicol [periplasm] ⇌ Chloramphenicol [cytoplasm]

49. Cholate diffusion extracellular to periplasm (CHOLATEtex)
   Cholate [extracellular] ⇌ Cholate [periplasm]

50. Chloride diffusion extracellular to periplasm (CLtex)
   Chloride [extracellular] ⇌ Chloride [periplasm]

51. Major Facilitator(MFS) TCDB:2.A.1.14.6, periplasmatic (r2137pp)
   Chloride [periplasm] ⇌ Chloride [cytoplasm]

52. carbon dioxide diffusion extracellular to periplasm (CO2tex)
   CO2 [extracellular] ⇌ CO2 [periplasm]

53. CO2 Transporter via Diffusion, periplasmatic (CO2tpp)
   CO2 [periplasm] ⇌ CO2 [cytoplasm]

54. Co2+ diffusion extracellular to periplasm (COBALT2tex)
   Co2+ [extracellular] ⇌ Co2+ [periplasm]

55. cobalt transport in/out via permease (no H+), periplasmatic (COBALTt5pp)
   Co2+ [cytoplasm] ⇌ Co2+ [periplasm]

56. Cu2+ diffusion extracellular to periplasm (CU2tex)
   Cu2+ [extracellular] ⇌ Cu2+ [periplasm]

57. Copper transport via ABC system, periplasmatic (Cuabcpp)
   ATP [cytoplasm] + Cu2+ [periplasm] + H2O [cytoplasm] → ADP [cytoplasm] + Cu2+ [cytoplasm] + H+ [cytoplasm] + phosphate [cytoplasm]

58. L-cysteine diffusion extracellular to periplasm (CYS_Ltex)
   L-cysteine [extracellular] ⇌ L-cysteine [periplasm]

59. L-cysteine reversible transport via proton symport, periplasmatic (CYSt2rpp)
   L-cysteine [periplasm] + H+ [periplasm] ⇌ L-cysteine [cytoplasm] + H+ [cytoplasm]

60. Clonazepam diffusion extracellular to periplasm (CZPtex)
   Clonazepam [extracellular] ⇌ Clonazepam [periplasm]

61. Clonazepam transport, reversible, hypothetical reaction, periplasmatic (tCZPpp)
   Clonazepam [periplasm] ⇌ Clonazepam [cytoplasm]

62. deoxycholic acid diffusion extracellular to periplasm (DCHACtex)
   deoxycholic acid [extracellular] ⇌ deoxycholic acid [periplasm]

63. glycochenodeoxycholate diffusion extracellular to periplasm (DGCHOLtex)
   glycochenodeoxycholate [extracellular] ⇌ glycochenodeoxycholate [periplasm]

64. Fe2+ diffusion extracellular to periplasm (FE2tex)
   Fe2+ [extracellular] ⇌ Fe2+ [periplasm]

65. iron (II) transport via ABC system, periplasmatic (FE2abcpp)
   ATP [cytoplasm] + Fe2+ [periplasm] + H2O [cytoplasm] → ADP [cytoplasm] + Fe2+ [cytoplasm] + H+ [cytoplasm] + phosphate [cytoplasm]

66. Fe3+ diffusion extracellular to periplasm (FE3tex)
   Fe3+ [extracellular] ⇌ Fe3+ [periplasm]

67. iron (III) transport via ABC system, periplasmatic (FE3abcpp), EC 3.6.3.30
   ATP [cytoplasm] + Fe3+ [periplasm] + H2O [cytoplasm] → ADP [cytoplasm] + Fe3+ [cytoplasm] + H+ [cytoplasm] + phosphate [cytoplasm]

68. Folate diffusion extracellular to periplasm (FOLtex)
   Folate [extracellular] ⇌ Folate [periplasm]

69. FOLt, periplasmatic (FOLtpp)
   Folate [periplasm] + H+ [periplasm] ⇌ Folate [cytoplasm] + H+ [cytoplasm]

70. Fumarate diffusion extracellular to periplasm (FUMtex)
   Fumarate [extracellular] ⇌ Fumarate [periplasm]

71. fumarate reversible transport via symport, periplasmatic (FUMt2rpp)
   Fumarate [periplasm] + H+ [periplasm] ⇌ Fumarate [cytoplasm] + H+ [cytoplasm]

72. D-Galactose diffusion extracellular to periplasm (GALtex)
   D-Galactose [extracellular] ⇌ D-Galactose [periplasm]

73. D-Galactose Transport via Proton Symport, periplasmatic (GALt2_2pp)
   D-Galactose [periplasm] + 2 H+ [periplasm] ⇌ D-Galactose [cytoplasm] + 2 H+ [cytoplasm]

74. Glycocholate diffusion extracellular to periplasm (GCHOLAtex)
   glycocholate [extracellular] ⇌ glycocholate [periplasm]

75. D-gluconate diffusion extracellular to periplasm (GLCNtex)
   D-gluconate [extracellular] ⇌ D-gluconate [periplasm]

76. D-gluconate transport via proton symport, reversible, periplasmatic (GLCNt2rpp)
   D-gluconate [periplasm] + H+ [periplasm] ⇌ D-gluconate [cytoplasm] + H+ [cytoplasm]

77. D-glucose diffusion extracellular to periplasm (GLC_Dtex)
   D-glucose [extracellular] ⇌ D-glucose [periplasm]

78. D-glucose transport in via proton symport, periplasmatic (GLCt2pp)
   D-glucose [periplasm] + H+ [periplasm] → D-glucose [cytoplasm] + H+ [cytoplasm]

79. L-glutamine diffusion extracellular to periplasm (GLN_Ltex)
   L-glutamine [extracellular] ⇌ L-glutamine [periplasm]

80. L-glutamine transport via ABC system, periplasmatic (GLNabcpp), EC 3.6.3.21
   ATP [cytoplasm] + L-glutamine [periplasm] + H2O [cytoplasm] → ADP [cytoplasm] + L-glutamine [cytoplasm] + H+ [cytoplasm] + phosphate [cytoplasm]

81. L-glutamate diffusion extracellular to periplasm (GLU_Ltex)
   L-glutamate [extracellular] ⇌ L-glutamate [periplasm]

82. Na+/glutamate symport (reversible), periplasmatic (GLUt4rpp)
   L-glutamate [periplasm] + Sodium [periplasm] ⇌ L-glutamate [cytoplasm] + Sodium [cytoplasm]

83. Glycyl-L-asparagine diffusion extracellular to periplasm (GLYASNtex)
   Glycyl-L-asparagine [extracellular] ⇌ Glycyl-L-asparagine [periplasm]

84. Glycyl-L-asparagine transport via ABC system, periplasmatic (GLYASNabcpp)
   ATP [cytoplasm] + Glycyl-L-asparagine [periplasm] + H2O [cytoplasm] → ADP [cytoplasm] + Glycyl-L-asparagine [cytoplasm] + H+ [cytoplasm] + phosphate [cytoplasm]

85. Glycyl-L-aspartate diffusion extracellular to periplasm (GLYASPtex)
   Glycyl-L-aspartate [extracellular] ⇌ Glycyl-L-aspartate [periplasm]

86. Glycyl-L-aspartate transport via ABC system, periplasmatic (GLYASPabcpp)
   ATP [cytoplasm] + Glycyl-L-aspartate [periplasm] + H2O [cytoplasm] → ADP [cytoplasm] + Glycyl-L-aspartate [cytoplasm] + H+ [cytoplasm] + phosphate [cytoplasm]

87. glycine betaine diffusion extracellular to periplasm (GLYBtex)
   glycine betaine [extracellular] ⇌ glycine betaine [periplasm]

88. Glycine betaine transport via ABC system, periplasmatic (GLYBabcpp)
   ATP [cytoplasm] + glycine betaine [periplasm] + H2O [cytoplasm] → ADP [cytoplasm] + glycine betaine [cytoplasm] + H+ [cytoplasm] + phosphate [cytoplasm]

89. Gly-Cys diffusion extracellular to periplasm (GLYCYStex)
   Gly-Cys [extracellular] ⇌ Gly-Cys [periplasm]

90. Gly-Cys ABC transporter, periplasmatic (GLYCYSabcpp)
   ATP [cytoplasm] + Gly-Cys [periplasm] + H2O [cytoplasm] → ADP [cytoplasm] + Gly-Cys [cytoplasm] + H+ [cytoplasm] + phosphate [cytoplasm]

91. Glycerol diffusion extracellular to periplasm (GLYCtex)
   Glycerol [extracellular] ⇌ Glycerol [periplasm]

92. Glycerol Transport via Channel, periplasmatic (GLYCtpp)
   Glycerol [cytoplasm] ⇌ Glycerol [periplasm]

93. Glycyl-L-glutamine diffusion extracellular to periplasm (GLYGLNtex)
   Glycyl-L-glutamine [extracellular] ⇌ Glycyl-L-glutamine [periplasm]

94. Glycyl-L-glutamine transport via ABC system, periplasmatic (GLYGLNabcpp)
   ATP [cytoplasm] + Glycyl-L-glutamine [periplasm] + H2O [cytoplasm] → ADP [cytoplasm] + Glycyl-L-glutamine [cytoplasm] + H+ [cytoplasm] + phosphate [cytoplasm]

95. Glycyl-L-glutamate diffusion extracellular to periplasm (GLYGLUtex)
   Glycyl-L-glutamate [extracellular] ⇌ Glycyl-L-glutamate [periplasm]

96. Glycyl-L-glutamate transport via ABC system, periplasmatic (GLYGLUabcpp)
   ATP [cytoplasm] + Glycyl-L-glutamate [periplasm] + H2O [cytoplasm] → ADP [cytoplasm] + Glycyl-L-glutamate [cytoplasm] + H+ [cytoplasm] + phosphate [cytoplasm]

97. Glycylleucine diffusion extracellular to periplasm (GLYLEUtex)
   Glycylleucine [extracellular] ⇌ Glycylleucine [periplasm]

98. Transport of Glycylleucine by the Apical Pept1 Amino Acid Transporters, periplasmatic (GLYLEUPEPT1tcpp)
   Glycylleucine [periplasm] + H+ [periplasm] → Glycylleucine [cytoplasm] + H+ [cytoplasm]

99. Glycyl-L-methionine diffusion extracellular to periplasm (GLYMETtex)
   Glycyl-L-methionine [extracellular] ⇌ Glycyl-L-methionine [periplasm]

100. Glycyl-L-methionine transport via ABC system, periplasmatic (GLYMETabcpp)
   ATP [cytoplasm] + Glycyl-L-methionine [periplasm] + H2O [cytoplasm] → ADP [cytoplasm] + Glycyl-L-methionine [cytoplasm] + H+ [cytoplasm] + phosphate [cytoplasm]

101. Glycylphenylalanine diffusion extracellular to periplasm (GLYPHEtex)
   Glycylphenylalanine [extracellular] ⇌ Glycylphenylalanine [periplasm]

102. Glycyl-L-phenylalanine transport via ABC system, periplasmatic (GLYPHEabcpp)
   ATP [cytoplasm] + Glycylphenylalanine [periplasm] + H2O [cytoplasm] → ADP [cytoplasm] + Glycylphenylalanine [cytoplasm] + H+ [cytoplasm] + phosphate [cytoplasm]

103. Glycylproline diffusion extracellular to periplasm (GLYPROtex)
   Glycylproline [extracellular] ⇌ Glycylproline [periplasm]

104. Glycyl-L-proline transport via ABC system, periplasmatic (GLYPROabcpp)
   ATP [cytoplasm] + Glycylproline [periplasm] + H2O [cytoplasm] → ADP [cytoplasm] + Glycylproline [cytoplasm] + H+ [cytoplasm] + phosphate [cytoplasm]

105. Glycyl-L-tyrosine diffusion extracellular to periplasm (GLYTYRtex)
   Glycyl-L-tyrosine [extracellular] ⇌ Glycyl-L-tyrosine [periplasm]

106. Glycyl-L-tyrosine transport via ABC system, periplasmatic (GLYTYRabcpp)
   ATP [cytoplasm] + Glycyl-L-tyrosine [periplasm] + H2O [cytoplasm] → ADP [cytoplasm] + Glycyl-L-tyrosine [cytoplasm] + H+ [cytoplasm] + phosphate [cytoplasm]

107. Glycine diffusion extracellular to periplasm (GLYtex)
   Glycine [extracellular] ⇌ Glycine [periplasm]

108. Water diffusion extracellular to periplasm (H2Otex)
   H2O [extracellular] ⇌ H2O [periplasm]

109. H2O Transport via Diffusion, periplasmatic (H2Otpp)
   H2O [periplasm] ⇌ H2O [cytoplasm]

110. Hydrogen sulfide diffusion extracellular to periplasm (H2Stex)
   Hydrogen sulfide [extracellular] ⇌ Hydrogen sulfide [periplasm]

111. h2s transport (diffusion), periplasmatic (H2Stpp)
   Hydrogen sulfide [periplasm] ⇌ Hydrogen sulfide [cytoplasm]

112. L-histidine diffusion extracellular to periplasm (HIS_Ltex)
   L-histidine [extracellular] ⇌ L-histidine [periplasm]

113. L-histidine reversible transport via proton symport, periplasmatic (HISt2rpp)
   H+ [periplasm] + L-histidine [periplasm] ⇌ H+ [cytoplasm] + L-histidine [cytoplasm]

114. Hypoxanthine diffusion extracellular to periplasm (HXANtex)
   Hypoxanthine [extracellular] ⇌ Hypoxanthine [periplasm]

115. Hypoxanthine Transport, periplasmatic (HYXNtpp)
   Hypoxanthine [periplasm] ⇌ Hypoxanthine [cytoplasm]

116. proton diffusion extracellular to periplasm (Htex)
   H+ [extracellular] ⇌ H+ [periplasm]

117. L-isoleucine diffusion extracellular to periplasm (ILE_Ltex)
   L-isoleucine [extracellular] ⇌ L-isoleucine [periplasm]

118. L-isoleucine reversible transport via proton symport, periplasmatic (ILEt2rpp)
   H+ [periplasm] + L-isoleucine [periplasm] ⇌ H+ [cytoplasm] + L-isoleucine [cytoplasm]

119. potassium diffusion extracellular to periplasm (Ktex)
   potassium [extracellular] ⇌ potassium [periplasm]

120. potassium transport via uniport reversible (facilitated diffusion), periplasmatic (Kt1rpp)
   potassium [periplasm] ⇌ potassium [cytoplasm]

121. ZN2t4, periplasmatic (ZN2t4pp)
   H+ [periplasm] + potassium [periplasm] + Zinc [cytoplasm] ⇌ H+ [cytoplasm] + potassium [cytoplasm] + Zinc [periplasm]

122. Zinc diffusion extracellular to periplasm (ZN2tex)
   Zinc [extracellular] ⇌ Zinc [periplasm]

123. L-lactate diffusion extracellular to periplasm (LAC_Ltex)
   L-lactate [extracellular] ⇌ L-lactate [periplasm]

124. L-Lactate Reversible Transport via Proton Symport, periplasmatic (L_LACt2rpp)
   H+ [periplasm] + L-lactate [periplasm] ⇌ H+ [cytoplasm] + L-lactate [cytoplasm]

125. L-leucine diffusion extracellular to periplasm (LEU_Ltex)
   L-leucine [extracellular] ⇌ L-leucine [periplasm]

126. L-leucine reversible transport via proton symport, periplasmatic (LEUt2rpp)
   H+ [periplasm] + L-leucine [periplasm] ⇌ H+ [cytoplasm] + L-leucine [cytoplasm]

127. L-lysine diffusion extracellular to periplasm (LYS_Ltex)
   L-lysine [extracellular] ⇌ L-lysine [periplasm]

128. L-lysine transport out via proton antiport reversible, periplasmatic (LYSt3rpp)
   H+ [periplasm] + L-lysine [cytoplasm] ⇌ H+ [cytoplasm] + L-lysine [periplasm]

129. Glycodeoxycholic Acid diffusion extracellular to periplasm (M01989tex)
   Glycodeoxycholic Acid [extracellular] ⇌ Glycodeoxycholic Acid [periplasm]

130. (S)-malate(2-) diffusion extracellular to periplasm (MAL_Ltex)
   L-malate [extracellular] ⇌ L-malate [periplasm]

131. na1[c]/malate symporter, periplasmatic (MALNAtpp)
   L-malate [periplasm] + Sodium [periplasm] ⇌ L-malate [cytoplasm] + Sodium [cytoplasm]

132. L-malate reversible transport via proton symport, periplasmatic (MALt2rpp)
   H+ [periplasm] + L-malate [periplasm] ⇌ H+ [cytoplasm] + L-malate [cytoplasm]

133. L-methionyl-L-alanine diffusion extracellular to periplasm (METALAtex)
   L-methionyl-L-alanine [extracellular] ⇌ L-methionyl-L-alanine [periplasm]

134. L-methionyl-L-alanine transport via ABC system, periplasmatic (METALAabcpp)
   ATP [cytoplasm] + H2O [cytoplasm] + L-methionyl-L-alanine [periplasm] → ADP [cytoplasm] + H+ [cytoplasm] + L-methionyl-L-alanine [cytoplasm] + phosphate [cytoplasm]

135. L-methionine-R-sulfoxide diffusion extracellular to periplasm (METSOX_R_Ltex)
   L-methionine-R-sulfoxide [extracellular] ⇌ L-methionine-R-sulfoxide [periplasm]

136. L-methionine R-oxide transport via ABC system, periplasmatic (METSOX2abcpp)
   ATP [cytoplasm] + H2O [cytoplasm] + L-methionine-R-sulfoxide [periplasm] → ADP [cytoplasm] + H+ [cytoplasm] + L-methionine-R-sulfoxide [cytoplasm] + phosphate [cytoplasm]

137. L-Methionine Sulfoxide diffusion extracellular to periplasm (METSOX_S_Ltex)
   L-Methionine Sulfoxide [extracellular] ⇌ L-Methionine Sulfoxide [periplasm]

138. L-methionine S-oxide transport via ABC system, periplasmatic (METSOX1abcpp)
   ATP [cytoplasm] + H2O [cytoplasm] + L-Methionine Sulfoxide [periplasm] → ADP [cytoplasm] + H+ [cytoplasm] + L-Methionine Sulfoxide [cytoplasm] + phosphate [cytoplasm]

139. D-Methionine diffusion extracellular to periplasm (MET_Dtex)
   D-Methionine [extracellular] ⇌ D-Methionine [periplasm]

140. D-methionine transport via ABC system, periplasmatic (METDabcpp)
   ATP [cytoplasm] + H2O [cytoplasm] + D-Methionine [periplasm] → ADP [cytoplasm] + H+ [cytoplasm] + D-Methionine [cytoplasm] + phosphate [cytoplasm]

141. L-methionine diffusion extracellular to periplasm (MET_Ltex)
   L-methionine [extracellular] ⇌ L-methionine [periplasm]

142. L-methionine transport via ABC system, periplasmatic (METabcpp)
   ATP [cytoplasm] + H2O [cytoplasm] + L-methionine [periplasm] → ADP [cytoplasm] + H+ [cytoplasm] + L-methionine [cytoplasm] + phosphate [cytoplasm]

143. magnesium diffusion extracellular to periplasm (MG2tex)
   magnesium [extracellular] ⇌ magnesium [periplasm]

144. magnesium transport via ABC system, periplasmatic (MG2abcpp)
   ATP [cytoplasm] + H2O [cytoplasm] + magnesium [periplasm] → ADP [cytoplasm] + H+ [cytoplasm] + magnesium [cytoplasm] + phosphate [cytoplasm]

145. magnesium transport in/out via permease (no H+), periplasmatic (MGt5pp)
   magnesium [cytoplasm] ⇌ magnesium [periplasm]

146. Menaquinone Secretion/ Uptake (Menaquinone 8), periplasmatic (MK8tpp)
   Menaquinone 8 [cytoplasm] ⇌ Menaquinone 8 [periplasm]

147. Menaquinone 8 diffusion extracellular to periplasm (MQN8tex)
   Menaquinone 8 [extracellular] ⇌ Menaquinone 8 [periplasm]

148. Mn2+ diffusion extracellular to periplasm (MN2tex)
   Mn2+ [extracellular] ⇌ Mn2+ [periplasm]

149. manganese transport in via proton symport, periplasmatic (MNt2pp)
   H+ [periplasm] + Mn2+ [periplasm] → H+ [cytoplasm] + Mn2+ [cytoplasm]

150. Sodium diffusion extracellular to periplasm (NA1tex)
   Sodium [extracellular] ⇌ Sodium [periplasm]

151. nark, periplasmatic (NARKpp)
   Nitrite [cytoplasm] → Nitrite [periplasm]

152. Nitrite diffusion extracellular to periplasm (NO2tex)
   Nitrite [extracellular] ⇌ Nitrite [periplasm]

153. sodium transport out via proton antiport, periplasmatic (NAt3pp)
   H+ [periplasm] + Sodium [cytoplasm] → H+ [cytoplasm] + Sodium [periplasm]

154. Nicotinamide transport by proton symport reversible, periplasmatic (NCAMt2rpp)
   H+ [cytoplasm] + Nicotinamide [cytoplasm] ⇌ H+ [periplasm] + Nicotinamide [periplasm]

155. Nicotinamide diffusion extracellular to periplasm (NCAMtex)
   Nicotinamide [extracellular] ⇌ Nicotinamide [periplasm]

156. Nitrosochloramphenicol diffusion extracellular to periplasm (NCHLPHNCLtex)
   Nitrosochloramphenicol [extracellular] ⇌ Nitrosochloramphenicol [periplasm]

157. Nitrosochloramphenicol transport, reversible, hypothetical reaction, periplasmatic (tNCAPpp)
   Nitrosochloramphenicol [periplasm] ⇌ Nitrosochloramphenicol [cytoplasm]

158. Transport of Ammonium ion, periplasmatic (NH4tbpp)
   Ammonium [periplasm] ⇌ Ammonium [cytoplasm]

159. Ammonium diffusion extracellular to periplasm (NH4tex)
   Ammonium [extracellular] ⇌ Ammonium [periplasm]

160. nickel diffusion extracellular to periplasm (NI2tex)
   nickel [extracellular] ⇌ nickel [periplasm]

161. nickel transport via ABC system, periplasmatic (NIabcpp)
   ATP [cytoplasm] + H2O [cytoplasm] + nickel [periplasm] → ADP [cytoplasm] + H+ [cytoplasm] + nickel [cytoplasm] + phosphate [cytoplasm]

162. Nitrazepam, Benzalin, Neozepam diffusion extracellular to periplasm (NZPtex)
   Nitrazepam, Benzalin, Neozepam [extracellular] ⇌ Nitrazepam, Benzalin, Neozepam [periplasm]

163. Nitrazepam transport, reversible, hypothetical reaction, periplasmatic (tNZPpp)
   Nitrazepam, Benzalin, Neozepam [periplasm] ⇌ Nitrazepam, Benzalin, Neozepam [cytoplasm]

164. O2 transport in via diffusion, periplasmatic (O2t5ipp)
   O2 [periplasm] → O2 [cytoplasm]

165. O2 diffusion extracellular to periplasm (O2tex)
   O2 [extracellular] ⇌ O2 [periplasm]

166. Protoheme diffusion extracellular to periplasm (PHEMEtex)
   Protoheme [extracellular] ⇌ Protoheme [periplasm]

167. Heme transport via ABC system, periplasmatic (HEMEtipp)
   ATP [cytoplasm] + H2O [cytoplasm] + Protoheme [periplasm] → ADP [cytoplasm] + H+ [cytoplasm] + Protoheme [cytoplasm] + phosphate [cytoplasm]

168. L-phenylalanine diffusion extracellular to periplasm (PHE_Ltex)
   L-phenylalanine [extracellular] ⇌ L-phenylalanine [periplasm]

169. L-phenylalanine reversible transport via proton symport, periplasmatic (PHEt2rpp)
   H+ [periplasm] + L-phenylalanine [periplasm] ⇌ H+ [cytoplasm] + L-phenylalanine [cytoplasm]

170. Pimelate diffusion extracellular to periplasm (PIMEtex)
   Pimelate [extracellular] ⇌ Pimelate [periplasm]

171. pimelate transport via diffusion, reversible, periplasmatic (PIMEtrpp)
   Pimelate [periplasm] ⇌ Pimelate [cytoplasm]

172. Transport of Orthophosphate, periplasmatic (PIt6bpp)
   H+ [periplasm] + phosphate [periplasm] ⇌ H+ [cytoplasm] + phosphate [cytoplasm]

173. hydrogenphosphate diffusion extracellular to periplasm (PItex)
   phosphate [extracellular] ⇌ phosphate [periplasm]

174. (R)-Pantothenate diffusion extracellular to periplasm (PNTO_Rtex)
   (R)-Pantothenate [extracellular] ⇌ (R)-Pantothenate [periplasm]

175. Pantothenate sodium symporter, periplasmatic (PNTOt4pp)
   Sodium [periplasm] + (R)-Pantothenate [periplasm] → Sodium [cytoplasm] + (R)-Pantothenate [cytoplasm]

176. Diphosphate export via proton symport, periplasmatic (PPIt2epp)
   H+ [cytoplasm] + Diphosphate [cytoplasm] → H+ [periplasm] + Diphosphate [periplasm]

177. Diphosphate diffusion extracellular to periplasm (PPItex)
   Diphosphate [extracellular] ⇌ Diphosphate [periplasm]

178. L-proline diffusion extracellular to periplasm (PRO_Ltex)
   L-proline [extracellular] ⇌ L-proline [periplasm]

179. Transport of Proline via Pat4, periplasmatic (PROPAT4tepp)
   L-proline [periplasm] ⇌ L-proline [cytoplasm]

180. L-proline transport via ABC system, periplasmatic (PROabcpp)
   ATP [cytoplasm] + H2O [cytoplasm] + L-proline [periplasm] → ADP [cytoplasm] + H+ [cytoplasm] + phosphate [cytoplasm] + L-proline [cytoplasm]

181. L proline transport in via proton symport, periplasmatic (PROt2pp)
   H+ [periplasm] + L-proline [periplasm] → H+ [cytoplasm] + L-proline [cytoplasm]

182. Na+/Proline-L Symporter, periplasmatic (PROt4pp)
   Sodium [periplasm] + L-proline [periplasm] → Sodium [cytoplasm] + L-proline [cytoplasm]

183. Putrescine diffusion extracellular to periplasm (PTRCtex)
   Putrescine [extracellular] ⇌ Putrescine [periplasm]

184. putrescine transport in via proton symport, periplasmatic (PTRCt2pp)
   H+ [periplasm] + Putrescine [periplasm] → H+ [cytoplasm] + Putrescine [cytoplasm]

185. Pyridoxine diffusion extracellular to periplasm (PYDXNtex)
   Pyridoxine [extracellular] ⇌ Pyridoxine [periplasm]

186. Pyridoxine transport via ECF transporter, periplasmatic (PYDXNabcpp)
   ATP [cytoplasm] + H2O [cytoplasm] + Pyridoxine [periplasm] → ADP [cytoplasm] + H+ [cytoplasm] + phosphate [cytoplasm] + Pyridoxine [cytoplasm]

187. pyruvate diffusion extracellular to periplasm (PYRtex)
   Pyruvate [extracellular] ⇌ Pyruvate [periplasm]

188. Transport of Pyruvate Reversible via Proton Symport, periplasmatic (PYRt2rpp)
   H+ [periplasm] + Pyruvate [periplasm] ⇌ H+ [cytoplasm] + Pyruvate [cytoplasm]

189. Riboflavin diffusion extracellular to periplasm (RIBFLVtex)
   Riboflavin [extracellular] ⇌ Riboflavin [periplasm]

190. riboflavin transport in via proton symport reversible, periplasmatic (RIBFLVt2rpp)
   H+ [periplasm] + Riboflavin [periplasm] ⇌ H+ [cytoplasm] + Riboflavin [cytoplasm]

191. L-serine diffusion extracellular to periplasm (SER_Ltex)
   L-serine [extracellular] ⇌ L-serine [periplasm]

192. Major Facilitator (Mfs) Tcdb:2.A.18.8.1, periplasmatic (r2471pp)
   H+ [periplasm] + L-serine [periplasm] → H+ [cytoplasm] + L-serine [cytoplasm]

193. Major Facilitator (Mfs) Tcdb:2.A.1.44.1, periplasmatic (r2526pp)
   L-serine [periplasm] ⇌ L-serine [cytoplasm]

194. sulfate diffusion extracellular to periplasm (SO4tex)
   sulfate [extracellular] ⇌ sulfate [periplasm]

195. sulfate transport in via proton symport, periplasmatic (SO4t2pp)
   H+ [periplasm] + sulfate [periplasm] ⇌ H+ [cytoplasm] + sulfate [cytoplasm]

196. Spermidine diffusion extracellular to periplasm (SPMDtex)
   Spermidine [extracellular] ⇌ Spermidine [periplasm]

197. spermidine transport via ABC system, periplasmatic (SPMDabcpp), EC 3.6.3.31
   ATP [cytoplasm] + H2O [cytoplasm] + Spermidine [periplasm] → ADP [cytoplasm] + H+ [cytoplasm] + phosphate [cytoplasm] + Spermidine [cytoplasm]

198. Succinate diffusion extracellular to periplasm (SUCCtex)
   Succinate [extracellular] ⇌ Succinate [periplasm]

199. succinate transport via proton symport, periplasmatic (SUCCt2rpp)
   H+ [periplasm] + Succinate [periplasm] ⇌ H+ [cytoplasm] + Succinate [cytoplasm]

200. Taurine diffusion extracellular to periplasm (TAURtex)
   Taurine [extracellular] ⇌ Taurine [periplasm]

201. Taurocholate diffusion extracellular to periplasm (TCHOLAtex)
   taurocholate [extracellular] ⇌ taurocholate [periplasm]

202. taurochenodeoxycholate diffusion extracellular to periplasm (TDCHOLAtex)
   taurochenodeoxycholate [extracellular] ⇌ taurochenodeoxycholate [periplasm]

203. Taurodeoxycholic acid diffusion extracellular to periplasm (TDECHOLAtex)
   Taurodeoxycholic acid [extracellular] ⇌ Taurodeoxycholic acid [periplasm]

204. Thiamin diffusion extracellular to periplasm (THMtex)
   Thiamin [extracellular] ⇌ Thiamin [periplasm]

205. Thiamine Transport in via Proton Antiport, periplasmatic (THMt3pp)
   H+ [cytoplasm] + Thiamin [periplasm] ⇌ H+ [periplasm] + Thiamin [cytoplasm]

206. Thymidine diffusion extracellular to periplasm (THYMDtex)
   Thymidine [extracellular] ⇌ Thymidine [periplasm]

207. Thymidine Transport in via Proton Symport Reversible, periplasmatic (THMDt2rpp)
   H+ [periplasm] + Thymidine [periplasm] ⇌ H+ [cytoplasm] + Thymidine [cytoplasm]

208. Urea diffusion extracellular to periplasm (UREAtex)
   Urea [extracellular] ⇌ Urea [periplasm]

209. Urea Transport via Facilitate Diffusion, periplasmatic (UREAtpp)
   Urea [periplasm] ⇌ Urea [cytoplasm]

210. L-valine diffusion extracellular to periplasm (VAL_Ltex)
   L-valine [extracellular] ⇌ L-valine [periplasm]

211. L-valine reversible transport via proton symport, periplasmatic (VALt2rpp)
   H+ [periplasm] + L-valine [periplasm] ⇌ H+ [cytoplasm] + L-valine [cytoplasm]